Oxford Tomato Core Model (taritkonuntakiet/dphil-fba-models): prolinebiosynthesisI
Organism: an organism or community that the file does not name
5 reactions.

1. GLUTKIN-RXN:Glutamate 5-kinase (GLUTKIN_RXN_c), EC 2.7.2.11
   L-Glutamate + 0.65 ATP + 0.35 aATP → 0.5 aADP + 0.91 L-GLUTAMATE-5-P + 0.76 H+ + 0.09 aL-GLUTAMATE-5-P_c + 0.5 ADP  (cytoplasm)

2. SPONTPRO-RXN:NIL (SPONTPRO_RXN_m)
   L GLUTAMATE GAMMA SEMIALDEHYDE ⇌ H+ + H2O + L-DELTA-PYRROLINE_5-CARBOXYLATE  (mitochondrion)

3. SPONTPRO-RXN:NIL (SPONTPRO_RXN_c)
   L-GLUTAMATE-GAMMA-SEMIALDEHYDE_c ⇌ L-DELTA1-PYRROLINE-5-CARBOXYLATE_c + H2O  (cytoplasm)

4. PYRROLINECARBREDUCT-RXN:Pyrroline-5-carboxylate reductase (PYRROLINECARBREDUCT_RXN_NAD_c), EC 1.5.1.2
   H+ + L-DELTA1-PYRROLINE-5-CARBOXYLATE_c + NADH → L-Proline + NAD  (cytoplasm)

5. PYRROLINECARBREDUCT-RXN:Pyrroline-5-carboxylate reductase (PYRROLINECARBREDUCT_RXN_NADP_c), EC 1.5.1.2
   L-DELTA1-PYRROLINE-5-CARBOXYLATE_c + NADPH + H+ → L-Proline + NADP  (cytoplasm)